One subsystem of GCA_030296915.1 (dienerlab/2026_strain_course), a genome-scale metabolic model of an organism or community that the file does not name: 3 reactions and 1 gene.

reaction | equation | compartment | EC | gene rule | PMID
ATP:D-fructose 6-phosphotransferase | ATP + D-Fructose → H+ + ADP + D-fructose-6-phosphate | cytosol | 2.7.1.1, 2.7.1.2 | AP028031_1_239 | -
ATP:D-fructose 6-phosphotransferase | ATP + D-Fructose → H+ + ADP + 6-O-phosphonato-beta-D-fructofuranose | cytosol | 2.7.1.1, 2.7.1.2 | AP028031_1_239 | -
ATP:D-fructose 6-phosphotransferase | ATP + FRUCTOSE → H+ + ADP + 6-O-phosphonato-beta-D-fructofuranose | cytosol | 2.7.1.1, 2.7.1.2 | AP028031_1_239 | -

Subsystem: sucrose degradation I (sucrose phosphotransferase)